One subsystem of AGORA 1.03 Bacteroides sp. 3_1_23, a genome-scale metabolic model of Bacteroides sp. 3_1_23: 8 reactions and 4 genes.

1. Glycolaldehyde Dehydrogenase, EC 1.2.1.21
   glycolaldehyde + H2O + NAD+ => glycolate + 2 H+ + NADH  (cytosol)

2. Glycolate dehydrogenase (NAD)
   glycolate + NAD+ <=> glyoxylate + H+ + NADH  (cytosol)

3. glyoxalate carboligase, EC 4.1.1.47
   2 glyoxylate + H+ => 2-Hydroxy-3-oxopropanoate + CO2  (cytosol)

4. tartronate semialdehyde reductase, EC 1.1.1, 1.1.1.60
   2-Hydroxy-3-oxopropanoate + H+ + NADH <=> D-glycerate + NAD+  (cytosol)

5. Glycolate dehydrogenase (NAD), EC 1.1.1.26, 1.1.1.29, 1.1.1.79
   glyoxylate + H+ + NADH => glycolate + NAD+  (cytosol)
   Genes: 457390.3.peg.2407

6. Glycolate Dehydrogenase (NADP), EC 1.1.1.79
   glyoxylate + H+ + NADPH => glycolate + NADP+  (cytosol)
   Genes: 457390.3.peg.2407

7. lacaldehyde reductase (S-propane-1,2-diol forming), EC 1.1.1.77
   H+ + (S)-lactaldehyde + NADH <=> (S)-propane-1,2-diol + NAD+  (cytosol)
   Genes: 457390.3.peg.2945

8. Phosphoglycolate Phosphatase, EC 3.1.3.18
   2-phosphonatoglycolate(3-) + H2O => glycolate + phosphate  (cytosol)
   Genes: 457390.3.peg.4350 or 457390.3.peg.4424

Subsystem: Glyoxylate and dicarboxylate metabolism